Metabolic pathways - Sporosarcina sp. P33 (part 5 of 7)
KEGG pathway spor01100
Organism: Sporosarcina sp. P33 (Prokaryotes > Bacteria > Bacilli > Sporosarcina)
Projected from a reference pathway through KEGG orthologs, so not all of it need apply to this organism.

Further reactions:
- N-Succinyl-2-L-amino-6-oxoheptanedioate <=> N-Succinyl-LL-2,6-diaminoheptanedioate. N-Succinyl-LL-2,6-diaminoheptanedioate + 2-Oxoglutarate <=> N-Succinyl-2-L-amino-6-oxoheptanedioate + L-Glutamate (R04475, EC 2.6.1.17). Catalysed by acetylornithine/N-succinyldiaminopimelate aminotransferase: SporoP33_03230.
- 2-(1,2-Epoxy-1,2-dihydrophenyl)acetyl-CoA <=> 2-Oxepin-2(3H)-ylideneacetyl-CoA (R09837, EC 5.3.3.18). Catalysed by 2-(1,2-epoxy-1,2-dihydrophenyl)acetyl-CoA isomerase: SporoP33_05020, SporoP33_06850.
- 3-Oxo-5,6-dehydrosuberyl-CoA <=> 5-Carboxy-2-pentenoyl-CoA. 3-Oxo-5,6-dehydrosuberyl-CoA + CoA <=> 5-Carboxy-2-pentenoyl-CoA + Acetyl-CoA (R09839, EC 2.3.1.223). Catalysed by 2-(1,2-epoxy-1,2-dihydrophenyl)acetyl-CoA isomerase: SporoP33_05020, SporoP33_06850.
- (3S)-3-Hydroxyadipyl-CoA <=> 3-Oxoadipyl-CoA. (3S)-3-Hydroxyadipyl-CoA + NAD+ <=> 3-Oxoadipyl-CoA + NADH + H+ (R06941, EC 1.1.1.157). Catalysed by 3-hydroxybutyryl-CoA dehydrogenase: SporoP33_11370.
- 3-Oxoadipyl-CoA <=> Succinyl-CoA. Succinyl-CoA + Acetyl-CoA <=> CoA + 3-Oxoadipyl-CoA (R00829, EC 2.3.1.16). Catalysed by acetyl-CoA acyltransferase: SporoP33_03960.
- Oxaloacetate <=> L-Aspartate. L-Aspartate + 2-Oxoglutarate <=> Oxaloacetate + L-Glutamate (R00355, EC 2.6.1.1). Catalysed by aspartate aminotransferase: SporoP33_15255.
- Anthraniloyl-CoA <=> 2-Methylquinolin-4-ol. Anthraniloyl-CoA + 2 Malonyl-CoA <=> 2-Methylquinolin-4-ol + 3 CO2 + 3 CoA (R12049, EC 2.3.1.-). Catalysed by acyl carrier protein: SporoP33_14115.
- Indoleglycerol phosphate <=> Indole. Indoleglycerol phosphate <=> Indole + D-Glyceraldehyde 3-phosphate (R02340, EC 4.2.1.20). Catalysed by tryptophan synthase alpha chain: SporoP33_08185; tryptophan synthase beta chain: SporoP33_08190.
- 2,3,4,5-Tetrahydrodipicolinate <=> LL-2,6-Diaminoheptanedioate. LL-2,6-Diaminoheptanedioate + 2-Oxoglutarate <=> 2,3,4,5-Tetrahydrodipicolinate + L-Glutamate + H2O (R07613, EC 2.6.1.83). Catalysed by LL-diaminopimelate aminotransferase: SporoP33_11040.
- Acetate <=> Acetyl-CoA. ATP + Acetate + CoA <=> AMP + Diphosphate + Acetyl-CoA (R00235, EC 6.2.1.1). Catalysed by acetyl-CoA synthetase: SporoP33_02375.
- 5,10-Methylenetetrahydrofolate <=> 5-Methyltetrahydrofolate. 5-Methyltetrahydrofolate + NAD+ <=> 5,10-Methylenetetrahydrofolate + NADH + H+ (R07168, EC 1.5.1.54). Catalysed by methionine synthase / methylenetetrahydrofolate reductase (NADH): SporoP33_08060.
- 2-Oxo-3-hydroxy-4-phosphobutanoate <=> O-Phospho-4-hydroxy-L-threonine. O-Phospho-4-hydroxy-L-threonine + 2-Oxoglutarate <=> 2-Oxo-3-hydroxy-4-phosphobutanoate + L-Glutamate (R05085, EC 2.6.1.52). Catalysed by phosphoserine aminotransferase: SporoP33_14745.
- Adenosine <=> Inosine. Adenosine + H2O <=> Inosine + Ammonia (R01560, EC 3.5.4.4). Catalysed by purine-nucleoside/S-methyl-5'-thioadenosine phosphorylase / adenosine deaminase: SporoP33_08805.
- Inosine <=> Hypoxanthine. Inosine + Orthophosphate <=> Hypoxanthine + alpha-D-Ribose 1-phosphate (R01863, EC 2.4.2.1). Catalysed by purine-nucleoside phosphorylase: SporoP33_00930; purine-nucleoside/S-methyl-5'-thioadenosine phosphorylase / adenosine deaminase: SporoP33_08805.
- Thiamin monophosphate <=> Thiamine. Thiamin monophosphate + H2O <=> Thiamine + Orthophosphate (R02135, EC 3.1.3.1). Catalysed by alkaline phosphatase: SporoP33_10585.
- Thiamine <=> Thiamin diphosphate. ATP + Thiamine <=> AMP + Thiamin diphosphate (R00619, EC 2.7.6.2). Catalysed by thiamine pyrophosphokinase: SporoP33_14070.
- 2-trans,6-trans-Farnesal <=> Farnesoic acid. 2-trans,6-trans-Farnesal + NAD+ + H2O <=> Farnesoic acid + NADH + H+ (R08146, EC 1.2.1.3). Catalysed by aldehyde dehydrogenase (NAD+): SporoP33_00785, SporoP33_08900, SporoP33_13415.
- 3-Ureidopropionate <=> beta-Alanine. 3-Ureidopropionate + H2O <=> beta-Alanine + CO2 + Ammonia (R00905, EC 3.5.1.6). Catalysed by beta-ureidopropionase / N-carbamoyl-L-amino-acid hydrolase: SporoP33_12775, SporoP33_12780.
- (R)-3-Ureidoisobutyrate <=> (R)-3-Amino-2-methylpropanoate. (R)-3-Ureidoisobutyrate + H2O <=> (R)-3-Amino-2-methylpropanoate + CO2 + Ammonia (R04666, EC 3.5.1.6). Catalysed by beta-ureidopropionase / N-carbamoyl-L-amino-acid hydrolase: SporoP33_12775, SporoP33_12780.
- N-Formimino-L-glutamate <=> L-Glutamate. N-Formimino-L-glutamate + H2O <=> L-Glutamate + Formamide (R02285, EC 3.5.3.8). Catalysed by formiminoglutamase: SporoP33_10195.
- Dethiobiotin <=> Biotin. Dethiobiotin + Sulfur donor + 2 S-Adenosyl-L-methionine + 2 e- + 2 H+ <=> Biotin + 2 L-Methionine + 2 5'-Deoxyadenosine (R01078, EC 2.8.1.6). Catalysed by biotin synthase: SporoP33_08045.
- (S)-Allantoin <=> Allantoate. (S)-Allantoin + H2O <=> Allantoate (R02425, EC 3.5.2.5). Catalysed by allantoinase: SporoP33_12770.
- L-Threonine <=> 2-Oxobutanoate. L-Threonine <=> 2-Oxobutanoate + Ammonia (R00996, EC 4.3.1.19). Catalysed by threonine dehydratase: SporoP33_01220.
- Ammonia <=> L-Glutamine. ATP + L-Glutamate + Ammonia <=> ADP + Orthophosphate + L-Glutamine (R00253, EC 6.3.1.2). Catalysed by glutamine synthetase: SporoP33_05680.
- (2R)-3-Sulfolactate <=> 3-Sulfopyruvate. (2R)-3-Sulfolactate + NAD+ <=> 3-Sulfopyruvate + NADH + H+ (R07136, EC 1.1.1.37). Catalysed by malate dehydrogenase: SporoP33_02255, SporoP33_08435.
- L-Arginine <=> L-Ornithine + Urea. L-Arginine + H2O <=> L-Ornithine + Urea (R00551, EC 3.5.3.1). Catalysed by arginase: SporoP33_07500.
- D-glycero-beta-D-manno-Heptose 1,7-bisphosphate <=> D-glycero-beta-D-manno-Heptose 1-phosphate. D-glycero-beta-D-manno-Heptose 1,7-bisphosphate + H2O <=> D-glycero-beta-D-manno-Heptose 1-phosphate + Orthophosphate (R05647, EC 3.1.3.82). Catalysed by D-glycero-D-manno-heptose 1,7-bisphosphate phosphatase: SporoP33_02775.
- Propanoyl-CoA <=> Propenoyl-CoA. Electron-transferring flavoprotein + Propanoyl-CoA <=> Reduced electron-transferring flavoprotein + Propenoyl-CoA (R04432, EC 1.3.8.1). Catalysed by butyryl-CoA dehydrogenase: SporoP33_11380.
- 3-Oxopropanoate <=> Acetyl-CoA. 3-Oxopropanoate + CoA + NAD+ <=> Acetyl-CoA + CO2 + NADH + H+ (R00705, EC 1.2.1.18, 1.2.1.27). Catalysed by malonate-semialdehyde dehydrogenase (acetylating) / methylmalonate-semialdehyde dehydrogenase: SporoP33_05795, SporoP33_12145, SporoP33_12155.
- 3-Oxopropanoate <=> Acetyl-CoA. 3-Oxopropanoate + CoA + NADP+ <=> Acetyl-CoA + CO2 + NADPH + H+ (R00706, EC 1.2.1.18). Catalysed by malonate-semialdehyde dehydrogenase (acetylating) / methylmalonate-semialdehyde dehydrogenase: SporoP33_05795, SporoP33_12145, SporoP33_12155.
- O-Phospho-L-homoserine <=> L-Threonine. O-Phospho-L-homoserine + H2O <=> L-Threonine + Orthophosphate (R01466, EC 4.2.3.1). Catalysed by threonine synthase: SporoP33_06590, SporoP33_08735, SporoP33_09345.
- L-Serine <=> Pyruvate. L-Serine <=> Pyruvate + Ammonia (R00220, EC 4.3.1.17, 4.3.1.19). Catalysed by L-serine dehydratase: SporoP33_06620; threonine dehydratase: SporoP33_01220.
- 3-Aminopropanal <=> beta-Alanine. 3-Aminopropanal + NAD+ + H2O <=> beta-Alanine + NADH + H+ (R00904, EC 1.2.1.3). Catalysed by aldehyde dehydrogenase (NAD+): SporoP33_00785, SporoP33_08900, SporoP33_13415.
- Decaprenol phosphate + UDP-N-acetyl-D-glucosamine <=> GlcNAc-pyrophosphoryldecaprenol. UDP-N-acetyl-D-glucosamine + Decaprenol phosphate <=> UMP + GlcNAc-pyrophosphoryldecaprenol (R12075, EC 2.7.8.35). Catalysed by UDP-GlcNAc:undecaprenyl-phosphate/decaprenyl-phosphate GlcNAc-1-phosphate transferase: SporoP33_12675.
- S-Adenosyl-L-methionine <=> S-Adenosyl-L-homocysteine. S-Adenosyl-L-methionine + DNA cytosine <=> S-Adenosyl-L-homocysteine + 5-Methylcytosine in DNA (R04858, EC 2.1.1.37). Catalysed by DNA (cytosine-5)-methyltransferase 1: SporoP33_04185.
- 1D-myo-Inositol 3-phosphate <=> myo-Inositol. 1D-myo-Inositol 3-phosphate + H2O <=> myo-Inositol + Orthophosphate (R01187, EC 3.1.3.25). Catalysed by myo-inositol-1(or 4)-monophosphatase: SporoP33_13595.
- N4-Acetylaminobutanal <=> 4-Acetamidobutanoate. N4-Acetylaminobutanal + NAD+ + H2O <=> 4-Acetamidobutanoate + NADH + H+ (R05050, EC 1.2.1.3). Catalysed by aldehyde dehydrogenase (NAD+): SporoP33_00785, SporoP33_08900, SporoP33_13415.
- 1-Acyl-sn-glycerol 3-phosphate <=> Phosphatidate. Phosphatidate + CoA <=> 1-Acyl-sn-glycerol 3-phosphate + Acyl-CoA (R02241, EC 2.3.1.51). Catalysed by 1-acyl-sn-glycerol-3-phosphate acyltransferase: SporoP33_15055.
- [Lipoyl-carrier protein E2]-N6-octanoyl-L-lysine <=> Enzyme N6-(dihydrolipoyl)lysine. [Lipoyl-carrier protein E2]-N6-octanoyl-L-lysine + [Fe-S] cluster scaffold protein carrying a [4Fe-4S]2+ cluster + 2 S-Adenosyl-L-methionine + 2 Reduced [2Fe-2S] ferredoxin + 8 H+ <=> Enzyme N6-(dihydrolipoyl)lysine + [Fe-S] cluster scaffold protein + 2 Hydrogen sulfide + 4 Fe2+ + 2 L-Methionine + 2 5'-Deoxyadenosine + 2 Oxidized [2Fe-2S] ferredoxin (R12423, EC 2.8.1.8). Catalysed by lipoyl synthase: SporoP33_03830.
- 2,5-Dioxopentanoate <=> 2-Oxoglutarate. 2,5-Dioxopentanoate + NADP+ + H2O <=> 2-Oxoglutarate + NADPH + H+ (R00264, EC 1.2.1.3). Catalysed by aldehyde dehydrogenase (NAD+): SporoP33_00785, SporoP33_08900, SporoP33_13415.
- D-glycero-alpha-D-manno-Heptose 1,7-bisphosphate <=> D-glycero-alpha-D-manno-Heptose 1-phosphate. D-glycero-alpha-D-manno-Heptose 1,7-bisphosphate + H2O <=> D-glycero-alpha-D-manno-Heptose 1-phosphate + Orthophosphate (R09771, EC 3.1.3.83). Catalysed by D-glycero-D-manno-heptose 1,7-bisphosphate phosphatase: SporoP33_02775.
- Succinate semialdehyde <=> Succinate. Succinate semialdehyde + NAD+ + H2O <=> Succinate + NADH + H+ (R00713, EC 1.2.1.16). Catalysed by succinate-semialdehyde dehydrogenase / glutarate-semialdehyde dehydrogenase: gabD.
- Succinate semialdehyde <=> Succinate. Succinate semialdehyde + NADP+ + H2O <=> Succinate + NADPH + H+ (R00714, EC 1.2.1.16, 1.2.1.79). Catalysed by succinate-semialdehyde dehydrogenase / glutarate-semialdehyde dehydrogenase: gabD.
- L-Arogenate <=> L-Phenylalanine. L-Arogenate <=> L-Phenylalanine + H2O + CO2 (R00691, EC 4.2.1.51). Catalysed by prephenate dehydratase: SporoP33_01370.
- L-Glutamate 5-semialdehyde <=> L-Glutamate. L-Glutamate 5-semialdehyde + NADP+ + H2O <=> L-Glutamate + NADPH + H+ (R13148, EC 1.2.1.88). Catalysed by 1-pyrroline-5-carboxylate dehydrogenase: SporoP33_03680.
- Hexadecanoic acid <=> Palmitoyl-CoA. ATP + Hexadecanoic acid + CoA <=> AMP + Palmitoyl-CoA + Diphosphate (R01280, EC 6.2.1.3). Catalysed by long-chain-fatty-acid---CoA ligase: SporoP33_01935, SporoP33_06720, SporoP33_12815.
- D-Ribose 5-phosphate <=> 5-Phospho-alpha-D-ribose 1-diphosphate. ATP + D-Ribose 5-phosphate <=> AMP + 5-Phospho-alpha-D-ribose 1-diphosphate (R01049, EC 2.7.6.1). Catalysed by ribose-phosphate pyrophosphokinase: SporoP33_09595.
- D-Ribose 5-phosphate + D-Glyceraldehyde 3-phosphate + L-Glutamine <=> Pyridoxal phosphate. D-Ribose 5-phosphate + D-Glyceraldehyde 3-phosphate + L-Glutamine <=> Pyridoxal phosphate + L-Glutamate + 3 H2O + Orthophosphate (R10089, EC 4.3.3.6). Catalysed by pyridoxal 5'-phosphate synthase pdxS subunit: SporoP33_09310.
- 2-Oxoadipate <=> Glutaryl-CoA. 2-Oxoadipate + CoA + NAD+ <=> Glutaryl-CoA + CO2 + NADH + H+ (R01933, EC 1.2.1.-). Catalysed by dihydrolipoyl dehydrogenase: SporoP33_00440, SporoP33_01085, SporoP33_13570; 2-oxoglutarate dehydrogenase E2 component (dihydrolipoamide succinyltransferase): SporoP33_00895.
- Presqualene diphosphate <=> 4,4'-Diapophytoene. Presqualene diphosphate <=> 4,4'-Diapophytoene + Diphosphate (R09793, EC 2.5.1.96). Catalysed by 4,4'-diapophytoene synthase: SporoP33_08885.
- Malonyl-[acyl-carrier protein] + Hexadecanoyl-[acp] <=> 3-Oxostearoyl-[acp]. Hexadecanoyl-[acp] + Malonyl-[acyl-carrier protein] <=> 3-Oxostearoyl-[acp] + Acyl-carrier protein + CO2 (R07762, EC 2.3.1.179). Catalysed by 3-oxoacyl-[acyl-carrier-protein] synthase II: SporoP33_13260.
- 3-Oxostearoyl-[acp] <=> (3R)-3-Hydroxyoctadecanoyl-[acyl-carrier protein]. 3-Oxostearoyl-[acp] + NADPH + H+ <=> (3R)-3-Hydroxyoctadecanoyl-[acyl-carrier protein] + NADP+ (R07763, EC 1.1.1.100). Catalysed by 3-oxoacyl-[acyl-carrier protein] reductase: SporoP33_02790, SporoP33_14110, SporoP33_14585.
- (3R)-3-Hydroxyoctadecanoyl-[acyl-carrier protein] <=> (2E)-Octadecenoyl-[acp]. (3R)-3-Hydroxyoctadecanoyl-[acyl-carrier protein] <=> (2E)-Octadecenoyl-[acp] + H2O (R07764, EC 2.3.1.-, 4.2.1.-). Catalysed by 3-hydroxyacyl-[acyl-carrier-protein] dehydratase: SporoP33_11650.
- (2E)-Octadecenoyl-[acp] <=> Octadecanoyl-[acyl-carrier protein]. (2E)-Octadecenoyl-[acp] + NADH + H+ <=> Octadecanoyl-[acyl-carrier protein] + NAD+ (R07765, EC 1.3.1.9). Catalysed by enoyl-[acyl-carrier protein] reductase I: SporoP33_03250.
- Octanoic acid <=> [Lipoyl-carrier protein E2]-N6-octanoyl-L-lysine. ATP + Octanoic acid + Lipoyl-carrier protein E2 <=> [Lipoyl-carrier protein E2]-N6-octanoyl-L-lysine + AMP + Diphosphate (R12429, EC 6.3.1.20). Catalysed by lipoate---protein ligase: SporoP33_12790.
- Retinol <=> Retinal. Retinol + NAD+ <=> Retinal + NADH + H+ (R02124, EC 1.1.1.1). Catalysed by S-(hydroxymethyl)glutathione dehydrogenase / alcohol dehydrogenase: SporoP33_09040.
- CoA <=> Acyl-carrier protein. CoA + Apo-[acyl-carrier protein] <=> Adenosine 3',5'-bisphosphate + Acyl-carrier protein (R01625, EC 2.7.8.7). Catalysed by holo-[acyl-carrier protein] synthase: SporoP33_07135.
- Acetoacetyl-CoA <=> Acetoacetate. Succinyl-CoA + Acetoacetate <=> Succinate + Acetoacetyl-CoA (R00410, EC 2.8.3.5). Catalysed by 3-oxoacid CoA-transferase subunit A: SporoP33_08780; 3-oxoacid CoA-transferase subunit B: SporoP33_08775.
- Acetoacetyl-CoA <=> (S)-3-Hydroxybutanoyl-CoA. (S)-3-Hydroxybutanoyl-CoA + NADP+ <=> Acetoacetyl-CoA + NADPH + H+ (R01976, EC 1.1.1.157). Catalysed by 3-hydroxybutyryl-CoA dehydrogenase: SporoP33_11370.
- Propanoyl-CoA <=> Propanoyl phosphate. Propanoyl-CoA + Orthophosphate <=> Propanoyl phosphate + CoA (R00921, EC 2.3.1.8). Catalysed by phosphate acetyltransferase: eutD; putative phosphotransacetylase: SporoP33_08450.
- Propanoyl-CoA <=> 2-Methylacetoacetyl-CoA. Propanoyl-CoA + Acetyl-CoA <=> CoA + 2-Methylacetoacetyl-CoA (R00927, EC 2.3.1.16). Catalysed by acetyl-CoA acyltransferase: SporoP33_03960.
- Propanoyl-CoA <=> Enzyme N6-(S-propyldihydrolipoyl)lysine. Propanoyl-CoA + Enzyme N6-(dihydrolipoyl)lysine <=> CoA + Enzyme N6-(S-propyldihydrolipoyl)lysine (R10998, EC 2.3.1.168). Catalysed by 2-oxoisovalerate dehydrogenase E2 component (dihydrolipoyl transacylase): SporoP33_00455.
- Fumarate <=> L-Aspartate. L-Aspartate <=> Fumarate + Ammonia (R00490, EC 4.3.1.1). Catalysed by aspartate ammonia-lyase: aspA (SporoP33_12825).
- L-Glutamate <=> L-Glutamine. L-Glutamine + H2O <=> L-Glutamate + Ammonia (R00256, EC 3.5.1.2, 6.3.5.5). Catalysed by carbamoyl-phosphate synthase large subunit: SporoP33_13985; carbamoyl-phosphate synthase small subunit: SporoP33_13980; phosphoribosylformylglycinamidine synthase subunit PurQ / glutaminase: SporoP33_06025.
- L-Glutamate <=> D-Glutamate (R00260, EC 5.1.1.3). Catalysed by glutamate racemase: SporoP33_01870.
- L-Glutamate <=> (S)-1-Pyrroline-5-carboxylate. (S)-1-Pyrroline-5-carboxylate + NAD+ + 2 H2O <=> L-Glutamate + NADH + H+ (R00707, EC 1.2.1.88). Catalysed by 1-pyrroline-5-carboxylate dehydrogenase: SporoP33_03680.
- 2-Oxoglutarate <=> L-Glutamate. L-Glutamate + NAD+ + H2O <=> 2-Oxoglutarate + Ammonia + NADH + H+ (R00243, EC 1.4.1.2). Catalysed by glutamate dehydrogenase: SporoP33_03670.
- Glyoxylate <=> Glycolate. Glycolate + NADP+ <=> Glyoxylate + NADPH + H+ (R00465, EC 1.1.1.79). Catalysed by glyoxylate/hydroxypyruvate/2-ketogluconate reductase: SporoP33_12950.
- (4R)-4-Hydroxy-2-oxoglutarate <=> L-erythro-4-Hydroxyglutamate. L-erythro-4-Hydroxyglutamate + 2-Oxoglutarate <=> (4R)-4-Hydroxy-2-oxoglutarate + L-Glutamate (R05052, EC 2.6.1.1). Catalysed by aspartate aminotransferase: SporoP33_15255.
- L-erythro-4-Hydroxyglutamate <=> L-1-Pyrroline-3-hydroxy-5-carboxylate. L-1-Pyrroline-3-hydroxy-5-carboxylate + NAD+ + 2 H2O <=> L-erythro-4-Hydroxyglutamate + NADH + H+ (R04444, EC 1.2.1.88). Catalysed by 1-pyrroline-5-carboxylate dehydrogenase: SporoP33_03680.
- L-erythro-4-Hydroxyglutamate <=> L-1-Pyrroline-3-hydroxy-5-carboxylate. L-1-Pyrroline-3-hydroxy-5-carboxylate + NADP+ + 2 H2O <=> L-erythro-4-Hydroxyglutamate + NADPH + H+ (R04445, EC 1.2.1.88). Catalysed by 1-pyrroline-5-carboxylate dehydrogenase: SporoP33_03680.
- L-erythro-4-Hydroxyglutamate <=> L-4-Hydroxyglutamate semialdehyde. L-erythro-4-Hydroxyglutamate + NADH + H+ <=> L-4-Hydroxyglutamate semialdehyde + NAD+ + H2O (R05051, EC 1.2.1.88). Catalysed by 1-pyrroline-5-carboxylate dehydrogenase: SporoP33_03680.
- (4R)-4-Hydroxy-2-oxoglutarate <=> L-erythro-4-Hydroxyglutamate. D-Aspartate + (4R)-4-Hydroxy-2-oxoglutarate <=> Oxaloacetate + L-erythro-4-Hydroxyglutamate (R05053, EC 2.6.1.21). Catalysed by D-alanine transaminase: SporoP33_02560.
- Pyridoxine <=> Pyridoxine phosphate. ATP + Pyridoxine <=> ADP + Pyridoxine phosphate (R01909, EC 2.7.1.35). Catalysed by pyridoxine kinase: SporoP33_00570, SporoP33_11175.
- Glycine <=> L-Threonine. L-Threonine <=> Glycine + Acetaldehyde (R00751, EC 4.1.2.48). Catalysed by threonine aldolase: SporoP33_01115.
- Acetate <=> Acetyl-CoA. ATP + Acetate + CoA <=> ADP + Acetyl-CoA + Orthophosphate (R00229, EC 6.2.1.13). Catalysed by acetate---CoA ligase (ADP-forming): SporoP33_00750.
- Acetate <=> Acetyl adenylate. ATP + Acetate <=> Diphosphate + Acetyl adenylate (R00316, EC 6.2.1.1). Catalysed by acetyl-CoA synthetase: SporoP33_02375.
- Acetyl adenylate <=> Acetyl-CoA. Acetyl adenylate + CoA <=> AMP + Acetyl-CoA (R00236, EC 6.2.1.1). Catalysed by acetyl-CoA synthetase: SporoP33_02375.
- Acetaldehyde <=> Acetate. Acetaldehyde + NAD+ + H2O <=> Acetate + NADH + H+ (R00710, EC 1.2.1.3). Catalysed by aldehyde dehydrogenase (NAD+): SporoP33_00785, SporoP33_08900, SporoP33_13415.
- Acetaldehyde <=> Acetate. Acetaldehyde + NADP+ + H2O <=> Acetate + NADPH + H+ (R00711, EC 1.2.1.-). Catalysed by aldehyde dehydrogenase: SporoP33_08090, SporoP33_11595.
- Pyruvate <=> (R)-Lactate. (R)-Lactate + 2 Ferricytochrome c <=> Pyruvate + 2 Ferrocytochrome c + 2 H+ (R00197, EC 1.1.2.4). Catalysed by D-lactate dehydrogenase (cytochrome): SporoP33_04010.
- Pyruvate <=> Acetyl-CoA. Pyruvate + CoA + NAD+ <=> Acetyl-CoA + CO2 + NADH + H+ (R00209, EC 1.2.1.104). Catalysed by pyruvate dehydrogenase E1 component subunit alpha: SporoP33_13555; pyruvate dehydrogenase E1 component subunit beta: SporoP33_13560; dihydrolipoyl dehydrogenase: SporoP33_00440, SporoP33_01085, SporoP33_13570; pyruvate dehydrogenase E2 component (dihydrolipoyllysine-residue acetyltransferase): SporoP33_01070, SporoP33_13565.
- Pyruvate <=> L-Cysteine. L-Cysteine + H2O <=> Hydrogen sulfide + Pyruvate + Ammonia (R00782, EC 4.4.1.13). Catalysed by cysteine-S-conjugate beta-lyase: SporoP33_07425.
- L-Cystine <=> Thiocysteine. L-Cystine + H2O <=> Pyruvate + Ammonia + Thiocysteine (R02408, EC 4.4.1.13). Catalysed by cysteine-S-conjugate beta-lyase: SporoP33_07425.
- L-Cysteate <=> 3-Sulfopyruvate. L-Cysteate + 2-Oxoglutarate <=> 3-Sulfopyruvate + L-Glutamate (R02433, EC 2.6.1.1). Catalysed by aspartate aminotransferase: SporoP33_15255.
- Pyruvate <=> D-Alanine. D-Alanine + 2-Oxoglutarate <=> Pyruvate + D-Glutamate (R01148, EC 2.6.1.21). Catalysed by D-alanine transaminase: SporoP33_02560.
- D-Alanine <=> D-Alanyl-D-alanine. ATP + 2 D-Alanine <=> ADP + Orthophosphate + D-Alanyl-D-alanine (R01150, EC 6.3.2.4). Catalysed by D-alanine-D-alanine ligase: ddl (SporoP33_07170).
- Pyruvate <=> D-Alanine. D-Amino acid + Pyruvate <=> 2-Oxo acid + D-Alanine (R01344, EC 2.6.1.21). Catalysed by D-alanine transaminase: SporoP33_02560.
- Pyruvate <=> Mercaptopyruvate. Mercaptopyruvate + Thioredoxin <=> Hydrogen sulfide + Pyruvate + Thioredoxin disulfide (R03105, EC 2.8.1.2). Catalysed by thiosulfate/3-mercaptopyruvate sulfurtransferase: SporoP33_15370.
- D-Cysteine <=> Pyruvate. D-Cysteine + H2O <=> Hydrogen sulfide + Ammonia + Pyruvate (R01874, EC 4.4.1.15). Catalysed by D-cysteine desulfhydrase: SporoP33_09995.
- 3-Sulfinylpyruvate <=> 3-Sulfino-L-alanine. 3-Sulfino-L-alanine + 2-Oxoglutarate <=> 3-Sulfinylpyruvate + L-Glutamate (R02619, EC 2.6.1.1). Catalysed by aspartate aminotransferase: SporoP33_15255.
- L-Cysteine + [Enzyme]-cysteine <=> [Enzyme]-S-sulfanylcysteine. [Enzyme]-cysteine + L-Cysteine <=> [Enzyme]-S-sulfanylcysteine + L-Alanine (R07460, EC 2.8.1.7). Catalysed by cysteine desulfurase: SporoP33_02390, SporoP33_15410, SporoP33_15455.
- Taurine <=> Sulfoacetaldehyde. Taurine + Pyruvate <=> Sulfoacetaldehyde + L-Alanine (R05652, EC 2.6.1.77). Catalysed by taurine-pyruvate aminotransferase: SporoP33_12160.
- Mercaptopyruvate <=> L-Cysteine. L-Cysteine + 2-Oxoglutarate <=> Mercaptopyruvate + Glutamate (R00896, EC 2.6.1.1). Catalysed by aspartate aminotransferase: SporoP33_15255.
- Phosphoenolpyruvate <=> Pyruvate. Nucleoside triphosphate + Pyruvate <=> NDP + Phosphoenolpyruvate (R02320, EC 2.7.1.40). Catalysed by pyruvate kinase: SporoP33_02280.
- L-Threonine O-3-phosphate <=> D-1-Aminopropan-2-ol O-phosphate. L-Threonine O-3-phosphate <=> D-1-Aminopropan-2-ol O-phosphate + CO2 (R06530, EC 4.1.1.81). Catalysed by threonine-phosphate decarboxylase: SporoP33_11290.
- Glyoxylate <=> Glycolate. Glycolate + NAD+ <=> Glyoxylate + NADH + H+ (R00717, EC 1.1.1.26). Catalysed by glyoxylate reductase: SporoP33_10990.
- 2-Oxoglutarate <=> Succinyl-CoA. 2-Oxoglutarate + CoA + NAD+ <=> Succinyl-CoA + CO2 + NADH + H+ (R08549, EC 1.2.1.105). Catalysed by 2-oxoglutarate dehydrogenase E1 component: SporoP33_00900; dihydrolipoyl dehydrogenase: SporoP33_00440, SporoP33_01085, SporoP33_13570; 2-oxoglutarate dehydrogenase E2 component (dihydrolipoamide succinyltransferase): SporoP33_00895.
- D-Glutamate <=> D-Glutamine. D-Glutamine + H2O <=> D-Glutamate + Ammonia (R01579, EC 3.5.1.2). Catalysed by phosphoribosylformylglycinamidine synthase subunit PurQ / glutaminase: SporoP33_06025.
- trans,trans-Farnesyl diphosphate <=> Squalene. 2 trans,trans-Farnesyl diphosphate + NADPH + H+ <=> Squalene + 2 Diphosphate + NADP+ (R06223, EC 2.5.1.21). Catalysed by farnesyl-diphosphate farnesyltransferase: SporoP33_00610.
- 2-Hydroxy-6-oxoocta-2,4,7-trienoate <=> 3-Vinylcatechol. 3-Vinylcatechol + Oxygen <=> 2-Hydroxy-6-oxoocta-2,4,7-trienoate (R05404, EC 1.13.11.2). Catalysed by catechol 2,3-dioxygenase: SporoP33_03085.
- 2-Methylpropanoyl-CoA <=> 2-Methylprop-2-enoyl-CoA. 2-Methylpropanoyl-CoA + Acceptor <=> 2-Methylprop-2-enoyl-CoA + Reduced acceptor (R02661, EC 1.3.8.1, 1.3.8.7). Catalysed by butyryl-CoA dehydrogenase: SporoP33_11380; acyl-CoA dehydrogenase: SporoP33_01585, SporoP33_06795, SporoP33_06845.
- (S)-Methylmalonate semialdehyde <=> Propanoyl-CoA. (S)-Methylmalonate semialdehyde + CoA + NAD+ <=> Propanoyl-CoA + CO2 + NADH + H+ (R00935, EC 1.2.1.27). Catalysed by malonate-semialdehyde dehydrogenase (acetylating) / methylmalonate-semialdehyde dehydrogenase: SporoP33_05795, SporoP33_12145, SporoP33_12155.
- (S)-Methylmalonate semialdehyde <=> Methylmalonate. (S)-Methylmalonate semialdehyde + NAD+ + H2O <=> Methylmalonate + NADH + H+ (R03869, EC 1.2.1.3). Catalysed by aldehyde dehydrogenase (NAD+): SporoP33_00785, SporoP33_08900, SporoP33_13415.
- 2-Methylpropanoyl-CoA <=> [Dihydrolipoyllysine-residue (2-methylpropanoyl)transferase] S-(2-methylpropanoyl)dihydrolipoyllysine. 2-Methylpropanoyl-CoA + Enzyme N6-(dihydrolipoyl)lysine <=> CoA + [Dihydrolipoyllysine-residue (2-methylpropanoyl)transferase] S-(2-methylpropanoyl)dihydrolipoyllysine (R02662, EC 2.3.1.168). Catalysed by 2-oxoisovalerate dehydrogenase E2 component (dihydrolipoyl transacylase): SporoP33_00455.
- D-Phenylalanine <=> Phenylpyruvate. D-Phenylalanine + 2-Oxoglutarate <=> Phenylpyruvate + D-Glutamate (R01582, EC 2.6.1.21). Catalysed by D-alanine transaminase: SporoP33_02560.
- 2-Phenylacetamide <=> Phenylacetic acid. 2-Phenylacetamide + H2O <=> Phenylacetic acid + Ammonia (R02540, EC 3.5.1.4). Catalysed by amidase: SporoP33_10005.
- 4-Hydroxyphenylacetate <=> 3,4-Dihydroxyphenylacetate. 4-Hydroxyphenylacetate + Oxygen + NADH + H+ <=> 3,4-Dihydroxyphenylacetate + NAD+ + H2O (R02698, EC 1.14.14.9). Catalysed by 4-hydroxyphenylacetate 3-monooxygenase: SporoP33_07570.
- Itaconate <=> Itaconyl-CoA. ATP + Itaconate + CoA <=> ADP + Orthophosphate + Itaconyl-CoA (R02404, EC 6.2.1.5). Catalysed by succinyl-CoA synthetase alpha subunit: SporoP33_14200; succinyl-CoA synthetase beta subunit: sucC.
- Glycerone phosphate <=> Methylglyoxal. Glycerone phosphate <=> Methylglyoxal + Orthophosphate (R01016, EC 4.2.3.3). Catalysed by methylglyoxal synthase: SporoP33_05015.
- GTP <=> Guanosine 3'-diphosphate 5'-triphosphate. ATP + GTP <=> AMP + Guanosine 3'-diphosphate 5'-triphosphate (R00429, EC 2.7.6.5). Catalysed by GTP diphosphokinase / guanosine-3',5'-bis(diphosphate) 3'-diphosphatase: SporoP33_01260.
- Guanosine 3',5'-bis(diphosphate) <=> GDP. Guanosine 3',5'-bis(diphosphate) + H2O <=> GDP + Diphosphate (R00336, EC 3.1.7.2). Catalysed by GTP diphosphokinase / guanosine-3',5'-bis(diphosphate) 3'-diphosphatase: SporoP33_01260.
- GDP <=> GTP. GTP + Pyruvate <=> GDP + Phosphoenolpyruvate (R00430, EC 2.7.1.40). Catalysed by pyruvate kinase: SporoP33_02280.
- Guanine <=> GMP. GMP + Diphosphate <=> Guanine + 5-Phospho-alpha-D-ribose 1-diphosphate (R01229, EC 2.4.2.22, 2.4.2.8). Catalysed by hypoxanthine phosphoribosyltransferase: SporoP33_09685; xanthine phosphoribosyltransferase: SporoP33_14860.
- Xanthine <=> Xanthosine 5'-phosphate. Xanthosine 5'-phosphate + Diphosphate <=> Xanthine + 5-Phospho-alpha-D-ribose 1-diphosphate (R02142, EC 2.4.2.22, 2.4.2.8). Catalysed by hypoxanthine phosphoribosyltransferase: SporoP33_09685; xanthine phosphoribosyltransferase: SporoP33_14860.
- Xanthosine <=> Xanthine. Xanthosine + Orthophosphate <=> Xanthine + alpha-D-Ribose 1-phosphate (R02297, EC 2.4.2.1). Catalysed by purine-nucleoside phosphorylase: SporoP33_00930.
- dGTP <=> dGMP. dGTP + H2O <=> dGMP + Diphosphate (R01855, EC 3.6.1.-). Catalysed by XTP/dITP diphosphohydrolase: SporoP33_01860.
- Deoxyguanosine <=> dGMP. ATP + Deoxyguanosine <=> ADP + dGMP (R01967, EC 2.7.1.113). Catalysed by deoxyguanosine kinase: SporoP33_09325.
- Deoxyguanosine <=> Guanine. Deoxyguanosine + Orthophosphate <=> Guanine + 2-Deoxy-D-ribose 1-phosphate (R01969, EC 2.4.2.1). Catalysed by purine-nucleoside phosphorylase: SporoP33_00930.
- Dihydrofolate <=> Folate. Dihydrofolate + NAD+ <=> Folate + NADH + H+ (R02235, EC 1.5.1.3). Catalysed by dihydrofolate reductase: SporoP33_00970.
- Folate <=> Tetrahydrofolate. Tetrahydrofolate + 2 NAD+ <=> Folate + 2 NADH + 2 H+ (R00937, EC 1.5.1.3). Catalysed by dihydrofolate reductase: SporoP33_00970.
- Tetrahydrofolate <=> 10-Formyltetrahydrofolate. 10-Formyltetrahydrofolate + H2O <=> Formate + Tetrahydrofolate (R00944, EC 3.5.1.10). Catalysed by formyltetrahydrofolate deformylase: SporoP33_14775.
- Folinic acid <=> 5,10-Methenyltetrahydrofolate. ATP + Folinic acid + H+ <=> ADP + Orthophosphate + 5,10-Methenyltetrahydrofolate (R02301, EC 6.3.3.2). Catalysed by 5-formyltetrahydrofolate cyclo-ligase: SporoP33_00130.
- Tetrahydrofolate <=> 10-Formyltetrahydrofolate. L-Methionyl-tRNA + 10-Formyltetrahydrofolate <=> Tetrahydrofolate + N-Formylmethionyl-tRNA (R03940, EC 2.1.2.9). Catalysed by methionyl-tRNA formyltransferase: SporoP33_14040.
- Tetrahydrofolate <=> 5,10-Methenyltetrahydrofolate. 5'-Phosphoribosylglycinamide + 5,10-Methenyltetrahydrofolate + H2O <=> 5'-Phosphoribosyl-N-formylglycinamide + Tetrahydrofolate (R04326, EC 2.1.2.2). Catalysed by phosphoribosylglycinamide formyltransferase 1: SporoP33_06005.
- Folate <=> Tetrahydrofolate. Tetrahydrofolate + 2 NADP+ <=> Folate + 2 NADPH + 2 H+ (R00940, EC 1.5.1.3). Catalysed by dihydrofolate reductase: SporoP33_00970.
- Dihydrofolate <=> Folate. Dihydrofolate + NADP+ <=> Folate + NADPH + H+ (R02236, EC 1.5.1.3). Catalysed by dihydrofolate reductase: SporoP33_00970.
- L-Methionine <=> Methanethiol. O-Acetyl-L-homoserine + Methanethiol <=> L-Methionine + Acetate (R00651, EC 2.5.1.49). Catalysed by O-acetylhomoserine (thiol)-lyase: SporoP33_10250.
- Thiosulfate <=> Sulfite. Thiosulfate + Cyanide ion <=> Sulfite + Thiocyanate (R01931, EC 2.8.1.1). Catalysed by thiosulfate/3-mercaptopyruvate sulfurtransferase: SporoP33_15370.
- P1,P4-Bis(5'-adenosyl)tetraphosphate <=> ADP. P1,P4-Bis(5'-adenosyl)tetraphosphate + H2O <=> 2 ADP (R00125, EC 3.6.1.41). Catalysed by bis(5'-nucleosyl)-tetraphosphatase (symmetrical): SporoP33_15555.
